Carbon fixation pathways in prokaryotes - Treponema pallidum subsp. pallidum SS14
KEGG pathway tpp00720
Organism: Treponema pallidum subsp. pallidum SS14 (Prokaryotes > Bacteria > Spirochaetota > Treponema)
Genes are placed on KEGG's reference pathway by orthology. The organism may not use every step.
Class: Metabolism > Energy metabolism

Carbon fixation is an important pathway for autotrophs living in various environments. Plants and cyanobacteria fix CO2 as organic compounds using solar energy mainly by the reductive pentose phosphate cycle (also called Calvin cycle, Calvin-Benson cycle, or Calvin-Benson-Bassham cycle). There are, at least, five additional carbon fixation pathways known to exist in autotrophic bacteria and archaea, which differ in reducing compounds, energy source, and oxygen sensitivity of enzymes. (i) The reductive citric acid cycle (Arnon-Buchanan cycle) is found in microaerophiles and anaerobes, such as green sulfur bacteria. In one complete turn of this cycle, four molecules of CO2 are fixed by the enzymes that are sensitive to oxygen, resulting in the production of one molecule of oxaloacetate, which is itself an intermediate of the cycle. (ii) The reductive acetyl-CoA pathway (Wood-Ljungdahl pathway) is found in strictly anaerobic bacteria and archaea (Proteobacteria, Planctomycetes, Spirochaetes, and Euryarchaeota), some of which are methane-forming. A bifunctional enzyme, carbon monoxide dehydrogenase/acetyl-CoA synthase, catalyzes the reactions from CO2 to CO and from CO2 to a methyl group, and then to generate acetyl-CoA. (iii) The 3-hydroxypropionate bicycle is found in some green non-sulphur bacteria of the family Chloroflexaceae. In one complete turn of this bicycle, three molecules of bicarbonate are converted into one molecule of pyruvate. In addition, this bicycle provides the secondary benefit of useful intermediates for biosynthesis: acetyl-CoA, glyoxylate, and succinyl-CoA. (iv) The hydroxypropionate-hydroxybutyrate cycle is found in aerobic Crenarchaeota, Acidianus, Metallosphaera, and Sulfolobales. Some of the intermediates and the carboxylation reactions are the same as in the 3-hydroxypropionate bicycle. One complete turn of this cycle generates two molecules of acetyl-CoA, one of which is reutilized in the the cycle and the other is removed for cell material biosynthesis. (v) The dicarboxylate-hydroxybutyrate cycle was named after its intermediates: succinate (a kind of dicarboxylate) and hydroxybutyrate. This cycle has been found only in Ignicoccus hospitals, a strictly anaerobic hyperthermophilic archaea. Recent genome study suggests that this cycle may exist in Desulfurococcales (to which Ignicoccus belongs) and Thermoproteales (a taxon close to the origin of archaea). The first half of the cycle, from acetyl-CoA to succinate-CoA, corresponds to the reductive citric acid cycle and the latter half of the cycle, from succinate-CoA to two molecules of acetyl-CoA, corresponds to the hydroxypropionate-hydroxybutyrate cycle.

Phosphate acetyltransferase-acetate kinase pathway, acetyl-CoA => acetate (module M00579, complete in this genome):
(1) Acetyl-CoA <=> Acetyl phosphate. Acetyl-CoA + Orthophosphate <=> CoA + Acetyl phosphate (R00230, EC 2.3.1.8). Catalysed by phosphate acetyltransferase: pta (TPASS_0094).
(2) Acetyl phosphate <=> Acetate. ATP + Acetate <=> ADP + Acetyl phosphate (R00315, EC 2.7.2.1). Catalysed by acetate kinase: ack (TPASS_0476).

Further reactions:
- Acetyl-CoA => Pyruvate. 2 Reduced ferredoxin + Acetyl-CoA + CO2 + 2 H+ <=> 2 Oxidized ferredoxin + Pyruvate + CoA (R01196, EC 1.2.7.1). Catalysed by pyruvate-ferredoxin/flavodoxin oxidoreductase: TPASS_0939.
- Acetyl-CoA => Pyruvate. Pyruvate + CoA + Oxidized flavodoxin <=> Acetyl-CoA + CO2 + Reduced flavodoxin (R10866, EC 1.2.8.1). Catalysed by pyruvate-ferredoxin/flavodoxin oxidoreductase: TPASS_0939.
- Pyruvate => Phosphoenolpyruvate. ATP + Pyruvate + Orthophosphate <=> AMP + Phosphoenolpyruvate + Diphosphate (R00206, EC 2.7.9.1). Catalysed by pyruvate, orthophosphate dikinase: TPASS_0746.
- 10-Formyltetrahydrofolate => 5,10-Methenyltetrahydrofolate. 5,10-Methenyltetrahydrofolate + H2O <=> 10-Formyltetrahydrofolate + H+ (R01655, EC 3.5.4.9). Catalysed by methylenetetrahydrofolate dehydrogenase (NADP+) / methenyltetrahydrofolate cyclohydrolase: folD (TPASS_0732).
- 5,10-Methenyltetrahydrofolate => 5,10-Methylenetetrahydrofolate. 5,10-Methylenetetrahydrofolate + NADP+ <=> 5,10-Methenyltetrahydrofolate + NADPH (R01220, EC 1.5.1.5). Catalysed by methylenetetrahydrofolate dehydrogenase (NADP+) / methenyltetrahydrofolate cyclohydrolase: folD.

Modules complete in this genome:
- Phosphate acetyltransferase-acetate kinase pathway, acetyl-CoA => acetate (M00579)
